One subsystem of AGORA2 Moraxella catarrhalis 12P80B1, a genome-scale metabolic model of Moraxella catarrhalis 12P80B1, version 2.01: 6 reactions and 5 genes.
Reactions are grouped by the subsystem they have in other AGORA2 strains.

1. glutamate racemase, EC 5.1.1.3
   D-Glutamate <-> L-glutamate  (cytoplasm)
   Genes: 857577.3.271.peg
   MetaNetX MNXR31606

2. L-Alanine Transaminase, EC 2.6.1.2
   2-Oxoglutarate + L-alanine <-> L-glutamate + Pyruvate  (cytoplasm)
   Genes: 857577.3.1705.peg
   Rhea 19456; KEGG R00258; MetaNetX MNXR95698

3. Glutamine Synthetase, EC 6.3.1.2
   ATP + L-glutamate + Ammonium -> ADP + L-glutamine + H+ + phosphate  (cytoplasm)
   Genes: 857577.3.1055_18.peg
   Rhea 16172; KEGG R00253; MetaNetX MNXR100024

4. glutamate dehydrogenase (NADP), EC 1.4.1.4
   L-glutamate + H2O + NADP+ <-> 2-Oxoglutarate + H+ + NADPH + Ammonium  (cytoplasm)
   Genes: 857577.3.1552_8.peg
   MetaNetX MNXR82980

5. 1-pyrroline-5-carboxylate dehydrogenase, EC 1.5.1.12
   1-Pyrroline-5-carboxylate + 2 H2O + NAD+ -> L-glutamate + H+ + NADH  (cytoplasm)
   Genes: E9O_06778
   MetaNetX MNXR69619

6. 1-pyrroline-5-carboxylate dehydrogenase, EC 1.5.1.12
   L-Glutamate 5-semialdehyde + H2O + NAD+ -> L-glutamate + 2 H+ + NADH  (cytoplasm)
   Genes: E9O_06778
   MetaNetX MNXR32297

Genes: 857577.3.1705.peg, 857577.3.1055_18.peg, 857577.3.1552_8.peg, 857577.3.271.peg, E9O_06778

Subsystem: Glutamate metabolism